One subsystem of AGORA2 Escherichia coli DEC4A, a genome-scale metabolic model of Escherichia coli DEC4A, version 2.01: 8 reactions and 12 genes.

reaction | equation | compartment | EC | gene rule | PMID
2-Dehydro-3-deoxy-L-arabinonate hydro-lyase | 2-Dehydro-3-deoxy-L-pentonate => 2,5-Dioxopentanoate + H2O | cytosol | 4.2.1.43 | BD60_RS12605 or WP_000169624.1 or WP_000048190.1 or BD60_RS12685 | -
L-ascorbate 6-phosphate lactonase | L-ascorbate-6-phosphate + H2O => 3-keto-L-gulonate-6-phosphate + H+ | cytosol | 3.1.1.- | BD60_RS02220 | -
galactarate dehydratase | D-Galactarate => 5-Dehydro-4-deoxy-D-glucarate + H2O | cytosol | 4.2.1.42 | BD60_RS07460 or (WP_001226597.1 or BD60_RS04190) | -
5-dehydro-4-deoxyglucarate aldolase | 5-Dehydro-4-deoxy-D-glucarate => 2-Hydroxy-3-oxopropanoate + Pyruvate | cytosol | 4.1.2.20 | BD60_RS07470 | -
2-dehydro-3-deoxyglucarate aldolase (EC 4.1.2.20) | 2-Hydroxy-3-oxopropanoate + Pyruvate <=> 2-Dehydro-3-deoxy-D-glucarate | cytosol | 4.1.2.20 | BD60_RS07470 | -
glucarate dehydratase | D-glucarate(2-) => 5-Dehydro-4-deoxy-D-glucarate + H2O | cytosol | 4.2.1.40 | WP_000098255.1 or BD60_RS09155 | -
D-glucarate hydro-lyase | D-glucarate(2-) => 2-Dehydro-3-deoxy-D-glucarate + H2O | cytosol | 4.2.1.40 | BD60_RS09155 or WP_000098255.1 | -
L-Gulono-1,4-lactone lactonohydrolase | L-gulono-1,4-lactone + H2O <=> L-gulonate + H+ | cytosol | - | WP_000635546.1 | -

Genes: BD60_RS12605, WP_000169624.1, WP_000048190.1, BD60_RS12685, BD60_RS07470, BD60_RS02220, BD60_RS07460, WP_001226597.1, BD60_RS04190, WP_000098255.1, BD60_RS09155, WP_000635546.1

Subsystem: Ascorbate and aldarate metabolism